2-Oxocarboxylic acid metabolism - Kwoniella europaea
KEGG pathway ker01210
Organism: Kwoniella europaea (Eukaryotes > Fungi > Basidiomycetes > Tremellomycetes)
Genes are placed on KEGG's reference pathway by orthology. The organism may not use every step.
Class: Pathway map

2-Oxocarboxylic acids, also called 2-oxo acids and alpha-keto acids, are the most elementary set of metabolites that includes pyruvate (2-oxopropanoate), 2-oxobutanoate, oxaloacetate (2-oxosuccinate) and 2-oxoglutarate. This diagram illustrates the architecture of chain extension and modification reaction modules for 2-oxocarboxylic acids. The chain extension module RM001 is a tricarboxylic pathway where acetyl-CoA derived carbon is used to extend the chain length by one. The chain modification modules RM002 (including RM032) and RM033, together with a reductive amination step (RC00006 or RC00036), generate basic and branched-chain amino acids, respectively. The modification module RM030 is used in the biosynthesis of glucosinolates, a class of plant secondary metabolites, for conversion to oxime followed by addition of thio-glucose moiety. Furthermore, the chain extension from 2-oxoadipate to 2-oxosuberate is followed by coenzyme B biosynthesis in methonogenic archaea.

Citrate cycle, first carbon oxidation, oxaloacetate => 2-oxoglutarate (module M00010, complete in this genome):
1. Oxaloacetate + Acetyl-CoA => Citrate. Citrate + CoA <=> Acetyl-CoA + H2O + Oxaloacetate (R00351, EC 2.3.3.1). Catalysed by citrate synthase: V865_000815 (91099619).
2. Citrate => Isocitrate. Citrate <=> cis-Aconitate + H2O (R01325, EC 4.2.1.3). Catalysed by aconitate hydratase: V865_002995 (91101799). Then: Isocitrate <=> cis-Aconitate + H2O (R01900, EC 4.2.1.3). Catalysed by aconitate hydratase: V865_002995. Alternatively: Citrate <=> Isocitrate (R01324, EC 4.2.1.3). Catalysed by aconitate hydratase: V865_002995.
3. Isocitrate => 2-Oxoglutarate. Isocitrate + NADP+ <=> Oxalosuccinate + NADPH + H+ (R01899, EC 1.1.1.42). Catalysed by isocitrate dehydrogenase: V865_008110 (91106911). Then: Oxalosuccinate <=> 2-Oxoglutarate + CO2 (R00268, EC 1.1.1.42). Catalysed by isocitrate dehydrogenase: V865_008110. Alternatively: Isocitrate + NADP+ <=> 2-Oxoglutarate + CO2 + NADPH + H+ (R00267, EC 1.1.1.42). Catalysed by isocitrate dehydrogenase: V865_008110. Alternatively: Isocitrate + NAD+ <=> 2-Oxoglutarate + CO2 + NADH + H+ (R00709, EC 1.1.1.41). Catalysed by isocitrate dehydrogenase (NAD+): V865_004395 (91103196), V865_005556 (91104357).

Ornithine biosynthesis, glutamate => ornithine (module M00028, complete in this genome):
1. L-Glutamate => N-Acetyl-L-glutamate. Acetyl-CoA + L-Glutamate <=> CoA + N-Acetyl-L-glutamate (R00259, EC 2.3.1.1). Catalysed by amino-acid N-acetyltransferase: V865_007408 (91106209); glutamate N-acetyltransferase / amino-acid N-acetyltransferase: V865_002901 (91101705).
2. N-Acetyl-L-glutamate => N-Acetyl-L-glutamate 5-phosphate. ATP + N-Acetyl-L-glutamate <=> ADP + N-Acetyl-L-glutamate 5-phosphate (R02649, EC 2.7.2.8). Catalysed by N-acetyl-gamma-glutamyl-phosphate reductase / acetylglutamate kinase: V865_004833 (91103634).
3. N-Acetyl-L-glutamate 5-phosphate => N-Acetyl-L-glutamate 5-semialdehyde. N-Acetyl-L-glutamate 5-semialdehyde + Orthophosphate + NADP+ <=> N-Acetyl-L-glutamate 5-phosphate + NADPH + H+ (R03443, EC 1.2.1.38). Catalysed by N-acetyl-gamma-glutamyl-phosphate reductase / acetylglutamate kinase: V865_004833.
4. N-Acetyl-L-glutamate 5-semialdehyde => N-Acetylornithine. N-Acetylornithine + 2-Oxoglutarate <=> N-Acetyl-L-glutamate 5-semialdehyde + L-Glutamate (R02283, EC 2.6.1.11). Catalysed by acetylornithine aminotransferase: V865_005433 (91104234).
5. N-Acetylornithine => L-Ornithine. N-Acetylornithine + L-Glutamate <=> L-Ornithine + N-Acetyl-L-glutamate (R02282, EC 2.3.1.35). Catalysed by glutamate N-acetyltransferase / amino-acid N-acetyltransferase: V865_002901.

Lysine biosynthesis, 2-oxoglutarate => 2-oxoadipate (module M00433, complete in this genome):
1. 2-Oxoglutarate + Acetyl-CoA => (R)-2-Hydroxybutane-1,2,4-tricarboxylate. Acetyl-CoA + H2O + 2-Oxoglutarate <=> (R)-2-Hydroxybutane-1,2,4-tricarboxylate + CoA (R00271, EC 2.3.3.14). Catalysed by homocitrate synthase: V865_006002 (91104803).
2. (R)-2-Hydroxybutane-1,2,4-tricarboxylate => (Z)-But-1-ene-1,2,4-tricarboxylate. (R)-2-Hydroxybutane-1,2,4-tricarboxylate <=> (Z)-But-1-ene-1,2,4-tricarboxylate + H2O (R03444, EC 4.2.1.-). Catalysed by homoaconitase: V865_005274 (91104075).
3. (Z)-But-1-ene-1,2,4-tricarboxylate => Homoisocitrate. Homoisocitrate <=> (Z)-But-1-ene-1,2,4-tricarboxylate + H2O (R04371, EC 4.2.1.36). Catalysed by homoaconitate hydratase: V865_007111 (91105912).
4. Homoisocitrate => 2-Oxoadipate. Homoisocitrate + NAD+ <=> 2-Oxoadipate + CO2 + NADH + H+ (R01934, EC 1.1.1.87). Catalysed by homoisocitrate dehydrogenase: V865_003035 (91101839).

Leucine biosynthesis, 2-oxoisovalerate => 2-oxoisocaproate (module M00432, complete in this genome):
1. 3-Methyl-2-oxobutanoic acid + Acetyl-CoA => alpha-Isopropylmalate. alpha-Isopropylmalate + CoA <=> Acetyl-CoA + 3-Methyl-2-oxobutanoic acid + H2O (R01213, EC 2.3.3.13). Catalysed by 2-isopropylmalate synthase: V865_006680 (91105481).
2. alpha-Isopropylmalate => (2R,3S)-3-Isopropylmalate. alpha-Isopropylmalate <=> 2-Isopropylmaleate + H2O (R03968, EC 4.2.1.33). Catalysed by 3-isopropylmalate dehydratase: V865_000962 (91099766). Then: (2R,3S)-3-Isopropylmalate <=> 2-Isopropylmaleate + H2O (R04001, EC 4.2.1.33). Catalysed by 3-isopropylmalate dehydratase: V865_000962.
3. (2R,3S)-3-Isopropylmalate => 4-Methyl-2-oxopentanoate. (2R,3S)-3-Isopropylmalate + NAD+ <=> (2S)-2-Isopropyl-3-oxosuccinate + NADH + H+ (R04426, EC 1.1.1.85). Catalysed by 3-isopropylmalate dehydrogenase: V865_004364 (91103165). Then: 4-Methyl-2-oxopentanoate + CO2 <=> (2S)-2-Isopropyl-3-oxosuccinate (R01652). Non-enzymatic.

Valine/isoleucine biosynthesis, pyruvate => valine / 2-oxobutanoate => isoleucine (module M00019, partly present):
1. Pyruvate => (S)-2-Acetolactate. (S)-2-Acetolactate + CO2 <=> 2 Pyruvate (R00226, EC 2.2.1.6). Catalysed by acetolactate synthase I/II/III large subunit: V865_000948 (91099752); acetolactate synthase I/III small subunit: V865_003114 (91101918).
2. (S)-2-Acetolactate <=> 3-Hydroxy-3-methyl-2-oxobutanoic acid (R05071, EC 1.1.1.86). Catalysed by ketol-acid reductoisomerase: V865_004795 (91103596).
3. 3-Hydroxy-3-methyl-2-oxobutanoic acid => (R)-2,3-Dihydroxy-3-methylbutanoate. (R)-2,3-Dihydroxy-3-methylbutanoate + NADP+ <=> 3-Hydroxy-3-methyl-2-oxobutanoic acid + NADPH + H+ (R04440, EC 1.1.1.86). Catalysed by ketol-acid reductoisomerase: V865_004795.
  Alternative to steps 2-3: (S)-2-Acetolactate => (R)-2,3-Dihydroxy-3-methylbutanoate. (R)-2,3-Dihydroxy-3-methylbutanoate + NADP+ <=> (S)-2-Acetolactate + NADPH + H+ (R04439, EC 1.1.1.86). Catalysed by ketol-acid reductoisomerase: V865_004795.
4. (R)-2,3-Dihydroxy-3-methylbutanoate => 3-Methyl-2-oxobutanoic acid. Reaction R04441. No gene is listed for this step.
5. 3-Methyl-2-oxobutanoic acid <=> L-Valine. L-Valine + 2-Oxoglutarate <=> 3-Methyl-2-oxobutanoic acid + L-Glutamate (R01214, EC 2.6.1.42). Catalysed by branched-chain amino acid aminotransferase: V865_003313 (91102117), V865_004540 (91103341).
6. New starting compound: 2-Oxobutanoate => (S)-2-Aceto-2-hydroxybutanoate. Pyruvate + 2-Oxobutanoate <=> (S)-2-Aceto-2-hydroxybutanoate + CO2 (R08648, EC 2.2.1.6). Catalysed by acetolactate synthase I/II/III large subunit: V865_000948; acetolactate synthase I/III small subunit: V865_003114.
7. (S)-2-Aceto-2-hydroxybutanoate <=> (R)-3-Hydroxy-3-methyl-2-oxopentanoate (R05069, EC 1.1.1.86). Catalysed by ketol-acid reductoisomerase: V865_004795.
8. (R)-3-Hydroxy-3-methyl-2-oxopentanoate => (R)-2,3-Dihydroxy-3-methylpentanoate. (R)-2,3-Dihydroxy-3-methylpentanoate + NADP+ <=> (R)-3-Hydroxy-3-methyl-2-oxopentanoate + NADPH + H+ (R05068, EC 1.1.1.86). Catalysed by ketol-acid reductoisomerase: V865_004795.
9. (R)-2,3-Dihydroxy-3-methylpentanoate => (S)-3-Methyl-2-oxopentanoic acid. Reaction R05070. No gene is listed for this step.
10. (S)-3-Methyl-2-oxopentanoic acid <=> L-Isoleucine. L-Isoleucine + 2-Oxoglutarate <=> (S)-3-Methyl-2-oxopentanoic acid + L-Glutamate (R02199, EC 2.6.1.42). Catalysed by branched-chain amino acid aminotransferase: V865_003313, V865_004540.

Further reactions:
  D-erythro-3-Methylmalate => 2-Oxobutanoate. 2-Oxobutanoate + CO2 + NADH + H+ <=> D-erythro-3-Methylmalate + NAD+ (R00994, EC 1.1.1.85). Catalysed by 3-isopropylmalate dehydrogenase: V865_004364.
  L-Aspartate => 4-Phospho-L-aspartate. ATP + L-Aspartate <=> ADP + 4-Phospho-L-aspartate (R00480, EC 2.7.2.4). Catalysed by aspartate kinase: V865_001796 (91100600).
  4-Phospho-L-aspartate => L-Aspartate 4-semialdehyde. L-Aspartate 4-semialdehyde + Orthophosphate + NADP+ <=> 4-Phospho-L-aspartate + NADPH + H+ (R02291, EC 1.2.1.11). Catalysed by aspartate-semialdehyde dehydrogenase: V865_000926 (91099730).
  2-Oxoglutarate <=> L-Glutamate. L-Alanine + 2-Oxoglutarate <=> Pyruvate + L-Glutamate (R00258, EC 2.6.1.2). Catalysed by alanine transaminase: V865_000137 (91098941).
  Links 2-Oxoglutarate + L-Phenylalanine and L-Glutamate + Phenylpyruvate. L-Phenylalanine + 2-Oxoglutarate <=> Phenylpyruvate + L-Glutamate (R00694, EC 2.6.1.1, 2.6.1.5, 2.6.1.57). Catalysed by aromatic amino acid aminotransferase I / 2-aminoadipate transaminase: V865_001887 (91100691), V865_006494 (91105295), V865_008211 (91107012); aspartate aminotransferase, mitochondrial: V865_005238 (91104039), V865_005242 (91104043).
  Links 2-Oxoglutarate + L-Tyrosine and L-Glutamate + 3-(4-Hydroxyphenyl)pyruvate. L-Tyrosine + 2-Oxoglutarate <=> 3-(4-Hydroxyphenyl)pyruvate + L-Glutamate (R00734, EC 2.6.1.1, 2.6.1.5, 2.6.1.57). Catalysed by aromatic amino acid aminotransferase I / 2-aminoadipate transaminase: V865_001887, V865_006494, V865_008211; aspartate aminotransferase, mitochondrial: V865_005238, V865_005242.
  2-Oxoglutarate => Succinyl-CoA. 2-Oxoglutarate + CoA + NAD+ <=> Succinyl-CoA + CO2 + NADH + H+ (R08549, EC 1.2.1.105). Catalysed by 2-oxoglutarate dehydrogenase E1 component: V865_008398 (91107199); dihydrolipoyl dehydrogenase: V865_006033 (91104834); 2-oxoglutarate dehydrogenase E2 component (dihydrolipoamide succinyltransferase): V865_008493 (91107294).
  Homoisocitrate => Oxaloglutarate. Homoisocitrate + NAD+ <=> Oxaloglutarate + NADH + H+ (R04862, EC 1.1.1.87). Catalysed by homoisocitrate dehydrogenase: V865_003035.
  Oxaloglutarate => 2-Oxoadipate. Oxaloglutarate <=> 2-Oxoadipate + CO2 (R01936, EC 1.1.1.87). Catalysed by homoisocitrate dehydrogenase: V865_003035.
  2-Oxoadipate => Glutaryl-CoA. 2-Oxoadipate + CoA + NAD+ <=> Glutaryl-CoA + CO2 + NADH + H+ (R01933, EC 1.2.1.-). Catalysed by dihydrolipoyl dehydrogenase: V865_006033; 2-oxoglutarate dehydrogenase E2 component (dihydrolipoamide succinyltransferase): V865_008493; 2-oxoadipate dehydrogenase E1 component: V865_006962 (91105763).
  2-Oxoadipate <=> L-2-Aminoadipate. L-2-Aminoadipate + 2-Oxoglutarate <=> 2-Oxoadipate + L-Glutamate (R01939, EC 2.6.1.39). Catalysed by aromatic amino acid aminotransferase I / 2-aminoadipate transaminase: V865_001887, V865_006494, V865_008211.
  Pyruvate => Acetyl-CoA. Pyruvate + CoA + NAD+ <=> Acetyl-CoA + CO2 + NADH + H+ (R00209, EC 1.2.1.104). Catalysed by pyruvate dehydrogenase E1 component subunit alpha: V865_006323 (91105124); pyruvate dehydrogenase E1 component subunit beta: V865_002510 (91101314); dihydrolipoyl dehydrogenase: V865_006033; pyruvate dehydrogenase E2 component (dihydrolipoyllysine-residue acetyltransferase): V865_002721 (91101525).
  3-Methyl-2-oxobutanoic acid => 2-Methylpropanoyl-CoA. 3-Methyl-2-oxobutanoic acid + CoA + NAD+ <=> 2-Methylpropanoyl-CoA + CO2 + NADH + H+ (R01210, EC 1.2.1.25). Catalysed by 2-oxoisovalerate dehydrogenase E1 component subunit alpha: V865_002568 (91101372); 2-oxoisovalerate dehydrogenase E1 component subunit beta: V865_001195 (91099999); dihydrolipoyl dehydrogenase: V865_006033; 2-oxoisovalerate dehydrogenase E2 component (dihydrolipoyl transacylase): V865_004409 (91103210).
  2-Oxobutanoate <=> (S)-2-Aminobutanoate. (S)-2-Aminobutanoate + 2-Oxoglutarate <=> 2-Oxobutanoate + L-Glutamate (R10991, EC 2.6.1.42). Catalysed by branched-chain amino acid aminotransferase: V865_003313, V865_004540.
  (S)-3-Methyl-2-oxopentanoic acid => (S)-2-Methylbutanoyl-CoA. (S)-3-Methyl-2-oxopentanoic acid + CoA + NAD+ <=> (S)-2-Methylbutanoyl-CoA + CO2 + NADH + H+ (R03171, EC 1.2.1.25). Catalysed by 2-oxoisovalerate dehydrogenase E1 component subunit alpha: V865_002568; 2-oxoisovalerate dehydrogenase E1 component subunit beta: V865_001195; dihydrolipoyl dehydrogenase: V865_006033; 2-oxoisovalerate dehydrogenase E2 component (dihydrolipoyl transacylase): V865_004409.
  Oxaloacetate <=> L-Aspartate. L-Aspartate + 2-Oxoglutarate <=> Oxaloacetate + L-Glutamate (R00355, EC 2.6.1.1). Catalysed by aspartate aminotransferase, mitochondrial: V865_005238, V865_005242.
  alpha-Isopropylmalate => (2R,3S)-3-Isopropylmalate. (2R,3S)-3-Isopropylmalate <=> alpha-Isopropylmalate (R10170, EC 4.2.1.33). Catalysed by 3-isopropylmalate dehydratase: V865_000962.
  (2R,3S)-3-Isopropylmalate => 4-Methyl-2-oxopentanoate. (2R,3S)-3-Isopropylmalate + NAD+ <=> 4-Methyl-2-oxopentanoate + CO2 + NADH + H+ (R10052, EC 1.1.1.85). Catalysed by 3-isopropylmalate dehydrogenase: V865_004364.
  4-Methyl-2-oxopentanoate <=> L-Leucine. L-Leucine + 2-Oxoglutarate <=> 4-Methyl-2-oxopentanoate + L-Glutamate (R01090, EC 2.6.1.42). Catalysed by branched-chain amino acid aminotransferase: V865_003313, V865_004540.
  4-Methyl-2-oxopentanoate => 3-Methylbutanoyl-CoA. 4-Methyl-2-oxopentanoate + CoA + NAD+ <=> 3-Methylbutanoyl-CoA + CO2 + NADH + H+ (R01651, EC 1.2.1.25). Catalysed by 2-oxoisovalerate dehydrogenase E1 component subunit alpha: V865_002568; 2-oxoisovalerate dehydrogenase E1 component subunit beta: V865_001195; dihydrolipoyl dehydrogenase: V865_006033; 2-oxoisovalerate dehydrogenase E2 component (dihydrolipoyl transacylase): V865_004409.
  L-Alanine <=> Pyruvate. L-Alanine + Glyoxylate <=> Pyruvate + Glycine (R00369, EC 2.6.1.44). Catalysed by alanine-glyoxylate transaminase / serine-glyoxylate transaminase / serine-pyruvate transaminase: V865_001349 (91100153).
  Links 2-Oxo-5-methylthiopentanoic acid and Homomethionine. 2-Oxo-5-methylthiopentanoic acid + L-Amino acid <=> Homomethionine + 2-Oxo acid (R08622, EC 2.6.1.-). Catalysed by branched-chain amino acid aminotransferase: V865_003313, V865_004540.
  Links 2-Oxo-6-methylthiohexanoic acid and Dihomomethionine. 2-Oxo-6-methylthiohexanoic acid + L-Amino acid <=> Dihomomethionine + 2-Oxo acid (R08626, EC 2.6.1.-). Catalysed by branched-chain amino acid aminotransferase: V865_003313, V865_004540.

Modules complete in this genome:
  Ornithine biosynthesis, glutamate => ornithine (M00028)
  Citrate cycle, first carbon oxidation, oxaloacetate => 2-oxoglutarate (M00010)
  Citrate cycle, second carbon oxidation, 2-oxoglutarate => oxaloacetate (M00011)
  Lysine biosynthesis, 2-oxoglutarate => 2-oxoadipate (M00433)
  Leucine biosynthesis, 2-oxoisovalerate => 2-oxoisocaproate (M00432)
  Pyruvate oxidation, pyruvate => acetyl-CoA (M00307)
